One subsystem of N_pharaonis (ankueken/network_reduction_by_balanced_complexes), a genome-scale metabolic model of an organism or community that the file does not name: 9 reactions.
The model file names no subsystems; reactions are grouped by the subsystem or pathway that their identifiers have in BiGG, VMH, KEGG or MetaCyc, so a group may be only a fragment of its pathway.

1. 5-Formyltetrahydrofolate cyclo-ligase (ADP-forming)
   5-Formyltetrahydrofolate + ATP → ADP + Phosphate + 5-10-Methenyltetrahydrofolate  (intracellular)

2. S-Aminomethyldihydrolipoylprotein:(6S)-tetrahydrofolate
   H2O + 5-10-Methenyltetrahydrofolate → 5-Formyltetrahydrofolate + H+  (intracellular)

3. 5,10-Methenyltetrahydrofolate 5-hydrolase(decyclizing)
   H2O + 5-10-Methenyltetrahydrofolate → 10-Formyltetrahydrofolate + H+  (intracellular)

4. 5,10-Methenyltetrahydrofolate 5-hydrolase(decyclizing)
   10-Formyltetrahydrofolate + H+ → H2O + 5-10-Methenyltetrahydrofolate  (intracellular)

5. 5,10-methylenetetrahydrofolate:NADP+ oxidoreductase
   NADPH + 5-10-Methenyltetrahydrofolate → NADP + 5-10-Methylenetetrahydrofolate  (intracellular)

6. 5,10-methylenetetrahydrofolate:NADP+ oxidoreductase
   NADP + 5-10-Methylenetetrahydrofolate → NADPH + 5-10-Methenyltetrahydrofolate  (intracellular)

7. 5,6,7,8-Tetrahydrofolate:NADP+ oxidoreductase
   Dihydrofolate + NADPH + H+ → Tetrahydrofolate + NADP  (intracellular)

8. Dihydrofolate:NADP+ oxidoreductase
   Dihydrofolate + NADP → Folate + NADPH + H+  (intracellular)

9. Dihydrofolate:NADP+ oxidoreductase
   Folate + NADPH + H+ → Dihydrofolate + NADP  (intracellular)

Subsystem: One carbon pool by folate